1262911.0 (lanl/friendlyNets): Ubiquinone and other terpenoid-quinone biosynthesis
Organism: Oscillibacter sp. CAG:241
10 reactions and 3 genes.
The model file names no subsystems; reactions are grouped by the subsystem or pathway that their identifiers have in BiGG, VMH, KEGG or MetaCyc, so a group may be only a fragment of its pathway.

1. L-Tyrosine:2-oxoglutarate aminotransferase, EC 2.6.1.1, 2.6.1.5, 2.6.1.57
   2-Oxoglutarate + L-Tyrosine <-> L-Glutamate + p-hydroxyphenylpyruvate  (cytosol)
   Genes: CDB26861.1 or CDB26861.1 or CDB26037.1 or CDB26414.1 or CDB26861.1

2. all-trans-octaprenyl-diphosphate:4-hydroxybenzoate 3-octaprenyltransferase, EC 2.5.1.-, 2.5.1.39
   4-Hydroxybenzoate + Farnesylfarnesylgeraniol -> 3-Octaprenyl-4-hydroxybenzoate + PPi + H+  (cytosol)

3. Chorismate hydroxymutase, EC 5.4.4.2, 5.4.99.6
   Chorismate -> Isochorismate  (cytosol)

4. 2-succinyl-5-enolpyruvyl-6-hydroxy-3-cyclohexene-1-carboxylate synthase, EC 2.2.1.9
   Isochorismate + 2-Oxoglutarate + H+ -> CO2 + 2-Succinyl-5-enolpyruvyl-6-hydroxy-3-cyclohexene-1-carboxylate  (cytosol)

5. 2-succinyl-6-hydroxy-2,4-cyclohexadiene-1-carboxylate synthase, EC 4.2.99.20
   2-Succinyl-5-enolpyruvyl-6-hydroxy-3-cyclohexene-1-carboxylate -> SHCHC + Pyruvate  (cytosol)

6. (1R,6R)-6-hydroxy-2-succinylcyclohexa-2,4-diene-1-carboxylate hydrolyase (2-succinylbenzoate-forming), EC 4.2.1.113
   SHCHC -> H2O + Succinylbenzoate  (cytosol)

7. O-Succinylbenzoate:CoA ligase (AMP-forming), EC 6.2.1.26
   Succinylbenzoate + ATP + CoA -> PPi + AMP + H+ + Succinylbenzoyl-CoA  (cytosol)

8. rxn03396, EC 1.14.13.-
   2-Octaprenyl-6-methoxyphenol + NADPH + O2 -> H2O + NADP + H+ + 2-Octaprenyl-6-methoxy-1,4-benzoquinone  (cytosol)

9. rxn03397_c0, EC 2.1.1.201
   2-Octaprenyl-6-methoxy-1,4-benzoquinone + S-Adenosyl-L-methionine -> 2-Octaprenyl-3-methyl-6-methoxy-1,4-benzoquinone + S-Adenosyl-homocysteine + H+  (cytosol)

10. 2-Octaprenyl-3-methyl-6-methoxy-1,4-benzoquinone ,NADPH2:oxygen oxidoreductase, EC 1.14.13.-
   O2 + NADPH + H+ + 2-Octaprenyl-3-methyl-6-methoxy-1,4-benzoquinone -> 2-Octaprenyl-3-methyl-5-hydroxy-6-methoxy-1,4-benzoquinone + H2O + NADP  (cytosol)

Genes: CDB26861.1, CDB26037.1, CDB26414.1